A KEGG organism pathway
Organism: Streptomyces sp. CFMR 7 (Prokaryotes > Bacteria > Actinomycetota > Streptomyces) (part 2 of 2)
Genes are placed on KEGG's reference pathway by orthology. The organism may not use every step.

Reaction sequence 14
5) New starting compound: D-Ribulose 5-phosphate => L-3,4-Dihydroxybutan-2-one 4-phosphate. D-Ribulose 5-phosphate <=> L-3,4-Dihydroxybutan-2-one 4-phosphate + Formate (R07281, EC 4.1.99.12). Catalysed by 3,4-dihydroxy 2-butanone 4-phosphate synthase / GTP cyclohydrolase II: ABE83_30815.
6) 5-Amino-6-(1-D-ribitylamino)uracil + L-3,4-Dihydroxybutan-2-one 4-phosphate => 6,7-Dimethyl-8-(D-ribityl)lumazine. 5-Amino-6-(1-D-ribitylamino)uracil + L-3,4-Dihydroxybutan-2-one 4-phosphate <=> 6,7-Dimethyl-8-(D-ribityl)lumazine + 2 H2O + Orthophosphate (R04457, EC 2.5.1.78). Catalysed by 6,7-dimethyl-8-ribityllumazine synthase: ABE83_30820.
7) 6,7-Dimethyl-8-(D-ribityl)lumazine => Riboflavin. 2 6,7-Dimethyl-8-(D-ribityl)lumazine <=> Riboflavin + 5-Amino-6-(1-D-ribitylamino)uracil (R00066, EC 2.5.1.9). Catalysed by riboflavin synthase: ABE83_30805.
8) Riboflavin => FMN. ATP + Riboflavin <=> ADP + FMN (R00549, EC 2.7.1.26). Catalysed by riboflavin kinase / FMN adenylyltransferase: ABE83_08925.
9) FMN => FAD. ATP + FMN <=> Diphosphate + FAD (R00161, EC 2.7.7.2). Catalysed by riboflavin kinase / FMN adenylyltransferase: ABE83_08925.

Reaction sequence 15 (genes listed for only part of it)
1) Sulfur-carrier protein => Adenylyl-[sulfur-carrier protein]. Reaction R07459. No gene is listed for this step.
2) Adenylyl-[sulfur-carrier protein] => Thiocarboxy-[sulfur-carrier protein]. [Enzyme]-S-sulfanylcysteine + Adenylyl-[sulfur-carrier protein] + Reduced acceptor <=> AMP + Thiocarboxy-[sulfur-carrier protein] + [Enzyme]-cysteine + Acceptor (R07461, EC 2.8.1.4). Catalysed by tRNA uracil 4-sulfurtransferase: ABE83_02985.
3) New starting compound: Glycine => Iminoglycine. Glycine + Oxygen <=> Iminoglycine + Hydrogen peroxide (R07463, EC 1.4.3.19). Catalysed by glycine oxidase: ABE83_27435.
4) 1-Deoxy-D-xylulose 5-phosphate + Iminoglycine + Thiocarboxy-[sulfur-carrier protein] => 2-[(2R,5Z)-2-Carboxy-4-methylthiazol-5(2H)-ylidene]ethyl phosphate. 1-Deoxy-D-xylulose 5-phosphate + Iminoglycine + Thiocarboxy-[sulfur-carrier protein] <=> 2-[(2R,5Z)-2-Carboxy-4-methylthiazol-5(2H)-ylidene]ethyl phosphate + Sulfur-carrier protein + 2 H2O (R10247, EC 2.8.1.10). Catalysed by thiazole synthase: ABE83_27425.
5) 2-[(2R,5Z)-2-Carboxy-4-methylthiazol-5(2H)-ylidene]ethyl phosphate => 2-(2-Carboxy-4-methylthiazol-5-yl)ethyl phosphate. Reaction R09977. No gene is listed for this step.
6) New starting compound: Aminoimidazole ribotide => 4-Amino-2-methyl-5-(phosphooxymethyl)pyrimidine. Aminoimidazole ribotide + S-Adenosyl-L-methionine <=> 4-Amino-2-methyl-5-(phosphooxymethyl)pyrimidine + 5'-Deoxyadenosine + L-Methionine + Formate + CO (R03472, EC 4.1.99.17). Catalysed by phosphomethylpyrimidine synthase: ABE83_18015.
7) 4-Amino-2-methyl-5-(phosphooxymethyl)pyrimidine => 4-Amino-5-hydroxymethyl-2-methylpyrimidine diphosphate. ATP + 4-Amino-2-methyl-5-(phosphooxymethyl)pyrimidine <=> ADP + 4-Amino-5-hydroxymethyl-2-methylpyrimidine diphosphate (R04509, EC 2.7.4.7). Catalysed by hydroxymethylpyrimidine/phosphomethylpyrimidine kinase: ABE83_09415.
8) 4-Amino-5-hydroxymethyl-2-methylpyrimidine diphosphate + 2-(2-Carboxy-4-methylthiazol-5-yl)ethyl phosphate => Thiamin monophosphate. 4-Amino-5-hydroxymethyl-2-methylpyrimidine diphosphate + 2-(2-Carboxy-4-methylthiazol-5-yl)ethyl phosphate <=> Thiamin monophosphate + Diphosphate + CO2 (R10712, EC 2.5.1.3). Catalysed by thiamine-phosphate pyrophosphorylase: ABE83_27455.
9) Thiamin monophosphate => Thiamin diphosphate. ATP + Thiamin monophosphate <=> ADP + Thiamin diphosphate (R00617, EC 2.7.4.16). Catalysed by thiamine-monophosphate kinase: ABE83_09420.

Reaction sequence 16
1) L-Glutamine => Carbamoyl phosphate. 2 ATP + L-Glutamine + HCO3- + H2O <=> 2 ADP + Orthophosphate + L-Glutamate + Carbamoyl phosphate (R00575, EC 6.3.5.5). Catalysed by carbamoyl-phosphate synthase large subunit: carB (ABE83_06930), carB (ABE83_30675); carbamoyl-phosphate synthase small subunit: ABE83_06935, ABE83_30670.
2) Carbamoyl phosphate => N-Carbamoyl-L-aspartate. Carbamoyl phosphate + L-Aspartate <=> Orthophosphate + N-Carbamoyl-L-aspartate (R01397, EC 2.1.3.2). Catalysed by aspartate carbamoyltransferase catalytic subunit: ABE83_30655.
3) N-Carbamoyl-L-aspartate => (S)-Dihydroorotate. (S)-Dihydroorotate + H2O <=> N-Carbamoyl-L-aspartate (R01993, EC 3.5.2.3). Catalysed by dihydroorotase: ABE83_30660.
4) (S)-Dihydroorotate => Orotate. (S)-Dihydroorotate + Quinone <=> Orotate + Hydroquinone (R01868, EC 1.3.5.2). Catalysed by dihydroorotate dehydrogenase: ABE83_30680.
5) Orotate + 5-Phospho-alpha-D-ribose 1-diphosphate => Orotidine 5'-phosphate. Orotidine 5'-phosphate + Diphosphate <=> Orotate + 5-Phospho-alpha-D-ribose 1-diphosphate (R01870, EC 2.4.2.10). Catalysed by orotate phosphoribosyltransferase: ABE83_19630.
6) Orotidine 5'-phosphate => UMP. Orotidine 5'-phosphate <=> UMP + CO2 (R00965, EC 4.1.1.23). Catalysed by orotidine-5'-phosphate decarboxylase: ABE83_30685.

Reaction sequence 17 (genes listed for only part of it)
1) L-Tryptophan => L-Formylkynurenine. L-Tryptophan + Oxygen <=> L-Formylkynurenine (R00678, EC 1.13.11.11). Catalysed by tryptophan 2,3-dioxygenase: ABE83_19655, ABE83_21395.
2) L-Formylkynurenine => L-Kynurenine. Reaction R01959. No gene is listed for this step.
3) L-Kynurenine => 3-Hydroxy-L-kynurenine. Reaction R01960. No gene is listed for this step.
4) 3-Hydroxy-L-kynurenine => 3-Hydroxyanthranilate. 3-Hydroxy-L-kynurenine + H2O <=> 3-Hydroxyanthranilate + L-Alanine (R02668, EC 3.7.1.3). Catalysed by kynureninase: ABE83_19660.
5) 3-Hydroxyanthranilate => 2-Amino-3-carboxymuconate semialdehyde. Reaction R02665. No gene is listed for this step.
6) 2-Amino-3-carboxymuconate semialdehyde => Quinolinate. Quinolinate + H2O <=> 2-Amino-3-carboxymuconate semialdehyde (R04293). Non-enzymatic.
7) Quinolinate => Nicotinate D-ribonucleotide. Reaction R03348 (ABE83_20740), as in step 3 of reaction sequence 7.
8) Nicotinate D-ribonucleotide => Deamino-NAD+. Reaction R03005 (ABE83_25240), as in step 4 of reaction sequence 7.
9) Deamino-NAD+ => NAD+. Reaction R00257 (ABE83_26775), as in step 5 of reaction sequence 7.

Reaction sequence 18 (genes listed for only part of it)
1) L-Valine <=> 3-Methyl-2-oxobutanoic acid. L-Valine + 2-Oxoglutarate <=> 3-Methyl-2-oxobutanoic acid + L-Glutamate (R01214, EC 2.6.1.42). Catalysed by branched-chain amino acid aminotransferase: ABE83_09755, ABE83_30370.
2) 3-Methyl-2-oxobutanoic acid => 2-Dehydropantoate. 5,10-Methylenetetrahydrofolate + 3-Methyl-2-oxobutanoic acid + H2O <=> Tetrahydrofolate + 2-Dehydropantoate (R01226, EC 2.1.2.11). Catalysed by 3-methyl-2-oxobutanoate hydroxymethyltransferase: ABE83_26750.
3) 2-Dehydropantoate => (R)-Pantoate. Reaction R02472. No gene is listed for this step.
4) New starting compound: L-Aspartate => beta-Alanine. L-Aspartate <=> beta-Alanine + CO2 (R00489, EC 4.1.1.11). Catalysed by aspartate 1-decarboxylase: ABE83_02295, ABE83_02675.
5) (R)-Pantoate + beta-Alanine => Pantothenate. ATP + (R)-Pantoate + beta-Alanine <=> AMP + Diphosphate + Pantothenate (R02473, EC 6.3.2.1). Catalysed by pantoate--beta-alanine ligase: ABE83_20730.

Reaction sequence 19 (genes listed for only part of it)
1) GTP => (8S)-3',8-Cyclo-7,8-dihydroguanosine 5'-triphosphate. GTP + S-Adenosyl-L-methionine + Reduced acceptor <=> (8S)-3',8-Cyclo-7,8-dihydroguanosine 5'-triphosphate + 5'-Deoxyadenosine + L-Methionine + Acceptor (R09394, EC 4.1.99.22). Catalysed by GTP 3',8-cyclase: ABE83_28850.
2) (8S)-3',8-Cyclo-7,8-dihydroguanosine 5'-triphosphate => Precursor Z. (8S)-3',8-Cyclo-7,8-dihydroguanosine 5'-triphosphate + H2O <=> Precursor Z + Diphosphate (R11372, EC 4.6.1.17). Catalysed by cyclic pyranopterin monophosphate synthase: ABE83_21895.
3) Precursor Z => Molybdopterin. Precursor Z + 2 Thiocarboxy-[sulfur-carrier protein] <=> Molybdopterin + 2 Sulfur-carrier protein (R09395, EC 2.8.1.12). Catalysed by molybdopterin synthase catalytic subunit: ABE83_11465.
4) Molybdopterin => Adenylated molybdopterin. Reaction R09726. No gene is listed for this step.
5) Adenylated molybdopterin => Molybdoenzyme molybdenum cofactor. Adenylated molybdopterin + Molybdate <=> Molybdoenzyme molybdenum cofactor + AMP + H2O (R09735, EC 2.10.1.1). Catalysed by molybdopterin molybdotransferase: ABE83_18515, ABE83_21890.

Reaction sequence 20 (genes listed for only part of it)
1) Tetrahydrofolate => 5,10-Methylenetetrahydrofolate. 5,10-Methylenetetrahydrofolate + Glycine + H2O <=> Tetrahydrofolate + L-Serine (R00945, EC 2.1.2.1). Catalysed by glycine hydroxymethyltransferase: glyA (ABE83_05645), ABE83_10030, ABE83_10750.
2) 5,10-Methylenetetrahydrofolate <=> 5,10-Methenyltetrahydrofolate. 5,10-Methylenetetrahydrofolate + NADP+ <=> 5,10-Methenyltetrahydrofolate + NADPH (R01220, EC 1.5.1.5). Catalysed by methylenetetrahydrofolate dehydrogenase (NADP+) / methenyltetrahydrofolate cyclohydrolase: ABE83_13270.
3) 5,10-Methenyltetrahydrofolate <=> 10-Formyltetrahydrofolate. 5,10-Methenyltetrahydrofolate + H2O <=> 10-Formyltetrahydrofolate + H+ (R01655, EC 3.5.4.9). Catalysed by methylenetetrahydrofolate dehydrogenase (NADP+) / methenyltetrahydrofolate cyclohydrolase: ABE83_13270.
4) 10-Formyltetrahydrofolate => Tetrahydrofolate. Reaction R00943. No gene is listed for this step.

Further reactions
Malonyl-[acp] methyl ester => 3-Ketoglutaryl-[acp] methyl ester. Malonyl-[acp] methyl ester + Malonyl-[acyl-carrier protein] <=> 3-Ketoglutaryl-[acp] methyl ester + CO2 + Acyl-carrier protein (R10115, EC 2.3.1.179). Catalysed by 3-oxoacyl-[acyl-carrier-protein] synthase II: ABE83_03200, ABE83_04880, ABE83_05750, ABE83_19430, ABE83_24345, ABE83_25985, ABE83_33030, ABE83_33045, ABE83_34450.
3-Ketoglutaryl-[acp] methyl ester => 3-Hydroxyglutaryl-[acp] methyl ester. 3-Ketoglutaryl-[acp] methyl ester + NADPH + H+ <=> 3-Hydroxyglutaryl-[acp] methyl ester + NADP+ (R10116, EC 1.1.1.100). Catalysed by 3-oxoacyl-[acyl-carrier protein] reductase: ABE83_02135, ABE83_04900, ABE83_05435, ABE83_08685, ABE83_15365, ABE83_19400, fabG (ABE83_21295), ABE83_27910, ABE83_28795, ABE83_28885, ABE83_31295, ABE83_34440.
Glutaryl-[acp] methyl ester => 3-Ketopimeloyl-[acp] methyl ester. Glutaryl-[acp] methyl ester + Malonyl-[acyl-carrier protein] <=> 3-Ketopimeloyl-[acp] methyl ester + CO2 + Acyl-carrier protein (R10119, EC 2.3.1.179). Catalysed by 3-oxoacyl-[acyl-carrier-protein] synthase II: ABE83_03200, ABE83_04880, ABE83_05750, ABE83_19430, ABE83_24345, ABE83_25985, ABE83_33030, ABE83_33045, ABE83_34450.
3-Ketopimeloyl-[acp] methyl ester => 3-Hydroxypimeloyl-[acp] methyl ester. 3-Ketopimeloyl-[acp] methyl ester + NADPH + H+ <=> 3-Hydroxypimeloyl-[acp] methyl ester + NADP+ (R10120, EC 1.1.1.100). Catalysed by 3-oxoacyl-[acyl-carrier protein] reductase: ABE83_02135, ABE83_04900, ABE83_05435, ABE83_08685, ABE83_15365, ABE83_19400, fabG, ABE83_27910, ABE83_28795, ABE83_28885, ABE83_31295, ABE83_34440.
Demethylmenaquinol => Menaquinol. Demethylmenaquinol + S-Adenosyl-L-methionine <=> Menaquinol + S-Adenosyl-L-homocysteine (R09736, EC 2.1.1.163). Catalysed by demethylmenaquinone methyltransferase / 2-methoxy-6-polyprenyl-1,4-benzoquinol methylase: ABE83_14465.
4-Hydroxybenzoate + all-trans-Polyprenyl diphosphate => 4-Hydroxy-3-polyprenylbenzoate. all-trans-Polyprenyl diphosphate + 4-Hydroxybenzoate <=> 4-Hydroxy-3-polyprenylbenzoate + Diphosphate (R05000, EC 2.5.1.39). Catalysed by 4-hydroxybenzoate polyprenyltransferase: ubiA (ABE83_21190).
4-Hydroxy-3-polyprenylbenzoate => 2-Polyprenylphenol. 2-Polyprenylphenol + CO2 <=> 4-Hydroxy-3-polyprenylbenzoate (R04985, EC 4.1.1.98). Catalysed by 4-hydroxy-3-polyprenylbenzoate decarboxylase: ABE83_21185; flavin prenyltransferase: ABE83_21200.
2-Methoxy-6-all-trans-polyprenyl-1,4-benzoquinol => 5-Methoxy-2-methyl-3-(all-trans-polyprenyl)benzene-1,4-diol. S-Adenosyl-L-methionine + 2-Methoxy-6-all-trans-polyprenyl-1,4-benzoquinol <=> S-Adenosyl-L-homocysteine + 5-Methoxy-2-methyl-3-(all-trans-polyprenyl)benzene-1,4-diol (R09737, EC 2.1.1.201). Catalysed by demethylmenaquinone methyltransferase / 2-methoxy-6-polyprenyl-1,4-benzoquinol methylase: ABE83_14465.
D-Fructose 6-phosphate => D-Mannose 6-phosphate. D-Mannose 6-phosphate <=> D-Fructose 6-phosphate (R00772, EC 5.3.1.8). Catalysed by mannose-6-phosphate isomerase: ABE83_22930.
D-Mannose 1-phosphate => GDP-mannose. GTP + D-Mannose 1-phosphate <=> Diphosphate + GDP-mannose (R00885, EC 2.7.7.13). Catalysed by mannose-1-phosphate guanylyltransferase: ABE83_22865.
Glycine => 5-Aminolevulinate. Succinyl-CoA + Glycine <=> 5-Aminolevulinate + CoA + CO2 (R00830, EC 2.3.1.37). Catalysed by 5-aminolevulinate synthase: ABE83_03080.
7,8-Dihydroneopterin => 6-(Hydroxymethyl)-7,8-dihydropterin. 7,8-Dihydroneopterin <=> Glycolaldehyde + 6-(Hydroxymethyl)-7,8-dihydropterin (R03504, EC 4.1.2.25). Catalysed by 7,8-dihydroneopterin aldolase/epimerase/oxygenase: ABE83_20640.
6-(Hydroxymethyl)-7,8-dihydropterin => Dihydropteroate. 6-(Hydroxymethyl)-7,8-dihydropterin + 4-Aminobenzoate <=> Dihydropteroate + H2O (R03066, EC 2.5.1.15). Catalysed by dihydropteroate synthase: ABE83_11775, ABE83_20650.
6-Hydroxymethyl-7,8-dihydropterin diphosphate => Dihydropteroate. 6-Hydroxymethyl-7,8-dihydropterin diphosphate + 4-Aminobenzoate <=> Diphosphate + Dihydropteroate (R03067, EC 2.5.1.15). Catalysed by dihydropteroate synthase: ABE83_11775, ABE83_20650.
Dihydropteroate => Dihydrofolate. ATP + Dihydropteroate + L-Glutamate <=> ADP + Orthophosphate + Dihydrofolate (R02237, EC 6.3.2.12, 6.3.2.17). Catalysed by dihydrofolate synthase / folylpolyglutamate synthase: ABE83_25060.
D-Glucose 1-phosphate => UDP-glucose. UTP + D-Glucose 1-phosphate <=> Diphosphate + UDP-glucose (R00289, EC 2.7.7.9). Catalysed by UTP--glucose-1-phosphate uridylyltransferase: ABE83_21075, ABE83_21885.
UDP-glucose => UDP-glucuronate. UDP-glucose + H2O + 2 NAD+ <=> UDP-glucuronate + 2 NADH + 2 H+ (R00286, EC 1.1.1.22). Catalysed by UDPglucose 6-dehydrogenase: ABE83_05420, ABE83_22775.
2-Oxo-3-hydroxy-4-phosphobutanoate <=> O-Phospho-4-hydroxy-L-threonine. O-Phospho-4-hydroxy-L-threonine + 2-Oxoglutarate <=> 2-Oxo-3-hydroxy-4-phosphobutanoate + L-Glutamate (R05085, EC 2.6.1.52). Catalysed by phosphoserine aminotransferase: ABE83_15160.
Pyridoxine phosphate => Pyridoxal phosphate. Pyridoxine phosphate + Oxygen <=> Hydrogen peroxide + Pyridoxal phosphate (R00278, EC 1.4.3.5). Catalysed by pyridoxamine 5'-phosphate oxidase: ABE83_14605, ABE83_14940.
(2S)-2-Phospholactate => (2S)-Lactyl-2-diphospho-5'-guanosine. (2S)-2-Phospholactate + GTP <=> (2S)-Lactyl-2-diphospho-5'-guanosine + Diphosphate (R09397, EC 2.7.7.68). Catalysed by 2-phospho-L-lactate/phosphoenolpyruvate guanylyltransferase: ABE83_09445.
(2S)-Lactyl-2-diphospho-5'-guanosine + 7,8-Didemethyl-8-hydroxy-5-deazariboflavin => Coenzyme F420-0. 7,8-Didemethyl-8-hydroxy-5-deazariboflavin + (2S)-Lactyl-2-diphospho-5'-guanosine <=> Coenzyme F420-0 + GMP (R09398, EC 2.7.8.28). Catalysed by LPPG:FO 2-phospho-L-lactate transferase: ABE83_22880.
D-Glyceraldehyde 3-phosphate => (5-Formylfuran-3-yl)methyl phosphate. (5-Formylfuran-3-yl)methyl phosphate + Orthophosphate + 2 H2O <=> 2 D-Glyceraldehyde 3-phosphate (R10935, EC 4.2.3.153). Catalysed by (5-formylfuran-3-yl)methyl phosphate synthase: ABE83_00510.
(2R)-O-Phospho-3-sulfolactate => (2R)-3-Sulfolactate. (2R)-O-Phospho-3-sulfolactate + H2O <=> (2R)-3-Sulfolactate + Orthophosphate (R05789, EC 3.1.3.71). Catalysed by 2-phosphosulfolactate phosphatase: ABE83_32655.
3-Aminopropanal => beta-Alanine. 3-Aminopropanal + NAD+ + H2O <=> beta-Alanine + NADH + H+ (R00904, EC 1.2.1.3). Catalysed by aldehyde dehydrogenase (NAD+): ABE83_12820, ABE83_20350, ABE83_20545, ABE83_24895, ABE83_26285, ABE83_29505, ABE83_30755.
8-Amino-7-(carboxyamino)nonanoate => Dethiobiotin. 8-Amino-7-(carboxyamino)nonanoate + ATP <=> Dethiobiotin + ADP + Orthophosphate (R12934, EC 6.3.3.3). Catalysed by dethiobiotin synthetase: ABE83_31570.
L-Glutamate => gamma-L-Glutamyl-L-cysteine. ATP + L-Glutamate + L-Cysteine <=> ADP + Orthophosphate + gamma-L-Glutamyl-L-cysteine (R00894, EC 6.3.2.2). Catalysed by glutamate---cysteine ligase: ABE83_02225.
D-Ribose 5-phosphate + D-Glyceraldehyde 3-phosphate + L-Glutamine => Pyridoxal phosphate. D-Ribose 5-phosphate + D-Glyceraldehyde 3-phosphate + L-Glutamine <=> Pyridoxal phosphate + L-Glutamate + 3 H2O + Orthophosphate (R10089, EC 4.3.3.6). Catalysed by pyridoxal 5'-phosphate synthase pdxS subunit: ABE83_30480; pyridoxal 5'-phosphate synthase pdxT subunit: ABE83_30485.
7,8-Dihydroneopterin 3'-triphosphate => 7,8-Dihydroneopterin. 7,8-Dihydroneopterin 3'-triphosphate + 3 H2O <=> 7,8-Dihydroneopterin + 3 Orthophosphate (R04620, EC 3.1.3.1). Catalysed by alkaline phosphatase D: ABE83_26595, ABE83_27650, ABE83_31505.
Chorismate => 4-Amino-4-deoxychorismate. Chorismate + L-Glutamine <=> 4-Amino-4-deoxychorismate + L-Glutamate (R01716, EC 2.6.1.85). Catalysed by para-aminobenzoate synthetase component II: ABE83_18365; para-aminobenzoate synthetase component I: ABE83_30365.
Phylloquinone => Phylloquinol. Phylloquinone + NADH + H+ <=> Phylloquinol + NAD+ (R03816, EC 1.6.5.2). Catalysed by NAD(P)H dehydrogenase (quinone): ABE83_20570, ABE83_21420, ABE83_26400; NAD(P)H dehydrogenase (quinone): ABE83_11120, ABE83_14225, ABE83_25540.
Heme => Heme O. Heme + H2O + trans,trans-Farnesyl diphosphate <=> Heme O + Diphosphate (R07411, EC 2.5.1.141). Catalysed by heme o synthase: ABE83_28405.
Heme O => Heme A. Heme O + H2O + 2 Acceptor <=> Heme A + 2 Reduced acceptor (R07412, EC 1.17.99.9). Catalysed by heme a synthase: ABE83_28415.
GTP => 7,8-Dihydroneopterin 3'-triphosphate. GTP + H2O <=> 7,8-Dihydroneopterin 3'-triphosphate + Formate (R00424, EC 3.5.4.16). Catalysed by GTP cyclohydrolase IA: ABE83_20625.
4-Methyl-5-(2-phosphooxyethyl)thiazole + 4-Amino-5-hydroxymethyl-2-methylpyrimidine diphosphate => Thiamin monophosphate. 4-Amino-5-hydroxymethyl-2-methylpyrimidine diphosphate + 4-Methyl-5-(2-phosphooxyethyl)thiazole <=> Diphosphate + Thiamin monophosphate (R03223, EC 2.5.1.3). Catalysed by thiamine-phosphate pyrophosphorylase: ABE83_27455.
Menaquinone => Menaquinol. Menaquinone + H+ + NADH <=> Menaquinol + NAD+ (R02964, EC 1.6.5.2). Catalysed by NAD(P)H dehydrogenase (quinone): ABE83_20570, ABE83_21420, ABE83_26400; NAD(P)H dehydrogenase (quinone): ABE83_11120, ABE83_14225, ABE83_25540.
NAD+ => NADP+. ATP + NAD+ <=> ADP + NADP+ (R00104, EC 2.7.1.23). Catalysed by NAD+ kinase: ppnK (ABE83_29055).
Tetrahydrofolate <=> THF-L-glutamate. ATP + Tetrahydrofolate + L-Glutamate <=> ADP + Orthophosphate + THF-L-glutamate (R00942, EC 6.3.2.17). Catalysed by dihydrofolate synthase / folylpolyglutamate synthase: ABE83_25060.
4-Amino-5-hydroxymethyl-2-methylpyrimidine => 4-Amino-2-methyl-5-(phosphooxymethyl)pyrimidine. ATP + 4-Amino-5-hydroxymethyl-2-methylpyrimidine <=> ADP + 4-Amino-2-methyl-5-(phosphooxymethyl)pyrimidine (R03471, EC 2.7.1.49). Catalysed by hydroxymethylpyrimidine/phosphomethylpyrimidine kinase: ABE83_09415.
Enzyme N6-(dihydrolipoyl)lysine <=> Enzyme N6-(lipoyl)lysine. Enzyme N6-(dihydrolipoyl)lysine + NAD+ <=> Enzyme N6-(lipoyl)lysine + NADH + H+ (R07618, EC 1.8.1.4). Catalysed by dihydrolipoyl dehydrogenase: ABE83_27105.
L-Methionine => S-Adenosyl-L-methionine. Orthophosphate + Diphosphate + S-Adenosyl-L-methionine <=> ATP + L-Methionine + H2O (R00177, EC 2.5.1.6). Catalysed by S-adenosylmethionine synthetase: ABE83_06545, ABE83_30710.
Nicotinamide => Nicotinate. Nicotinamide + H2O <=> Nicotinate + Ammonia (R01268, EC 3.5.1.19). Catalysed by nicotinamidase/pyrazinamidase: ABE83_23415.
Nicotinate => Nicotinate D-ribonucleotide. Nicotinate D-ribonucleotide + Diphosphate + ADP + Orthophosphate <=> Nicotinate + 5-Phospho-alpha-D-ribose 1-diphosphate + ATP + H2O + H+ (R01724, EC 6.3.4.21). Catalysed by nicotinate phosphoribosyltransferase: ABE83_23420.
Cob(I)alamin => Cobamide coenzyme. ATP + Cob(I)alamin <=> Triphosphate + Cobamide coenzyme (R01492, EC 2.5.1.17). Catalysed by cob(I)alamin adenosyltransferase: ABE83_10665; cob(I)alamin adenosyltransferase: ABE83_28695.
3-(4-Hydroxyphenyl)pyruvate => Homogentisate. 3-(4-Hydroxyphenyl)pyruvate + Oxygen <=> Homogentisate + CO2 (R02521, EC 1.13.11.27). Catalysed by 4-hydroxyphenylpyruvate dioxygenase: ABE83_23370.
L-Cysteine => [Enzyme]-S-sulfanylcysteine. [Enzyme]-cysteine + L-Cysteine <=> [Enzyme]-S-sulfanylcysteine + L-Alanine (R07460, EC 2.8.1.7). Catalysed by cysteine desulfurase: ABE83_09950.
Octanoic acid => [Lipoyl-carrier protein E2]-N6-octanoyl-L-lysine. ATP + Octanoic acid + Lipoyl-carrier protein E2 <=> [Lipoyl-carrier protein E2]-N6-octanoyl-L-lysine + AMP + Diphosphate (R12429, EC 6.3.1.20). Catalysed by lipoate---protein ligase: ABE83_05040.
THF-polyglutamate <=> THF-polyglutamate. ATP + THF-polyglutamate(n) + L-Glutamate <=> ADP + Orthophosphate + THF-polyglutamate(n+1) (R04241, EC 6.3.2.17). Catalysed by dihydrofolate synthase / folylpolyglutamate synthase: ABE83_25060.

Other genes on the map
ABE83_20635: 2-amino-4-hydroxy-6-hydroxymethyldihydropteridine pyrophosphokinase [K00950; EC 2.7.6.3]

Name of this pathway: Biosynthesis of cofactors - Streptomyces sp. CFMR 7
KEGG pathway scz01240

Modules complete in this genome
Adenine ribonucleotide biosynthesis, IMP => ADP,ATP (M00049)
Pyrimidine ribonucleotide biosynthesis, UMP => UDP/UTP,CDP/CTP (M00052)
NAD biosynthesis, aspartate => quinolinate => NAD (M00115)
Coenzyme A biosynthesis, pantothenate => CoA (M00120)
Heme biosynthesis, plants and bacteria, glutamate => heme (M00121)
Cobalamin biosynthesis, cobyrinate a,c-diamide => cobalamin (M00122)
Biotin biosynthesis, pimeloyl-ACP/CoA => biotin (M00123)
Siroheme biosynthesis, glutamyl-tRNA => siroheme (M00846)
Lipoic acid biosynthesis, plants and bacteria, octanoyl-ACP => dihydrolipoyl-E2/H (M00881)
Heme biosynthesis, bacteria, glutamyl-tRNA => coproporphyrin III => heme (M00926)
Pyridoxal phosphate biosynthesis, R5P + glyceraldehyde-3P + glutamine => pyridoxal-P (M00916)
Menaquinone biosynthesis, futalosine pathway (M00930)
